Folate Metabolism in an organism or community that the file does not name
Subsystem of SRR9205614.asm1 (Gibbons-Lab/2021_microbiome_course_data), a genome-scale metabolic model of an organism or community that the file does not name. It holds 18 reactions and 17 genes.
The model file names no subsystems; reactions are grouped by the subsystem or pathway that their identifiers have in BiGG, VMH, KEGG or MetaCyc, so a group may be only a fragment of its pathway.

1. Alkaline phosphatase  Dihydroneopterin, EC 3.1.3.1
   2-Amino-4-hydroxy-6-(erythro-1,2,3-trihydroxypropyl)dihydropteridine triphosphate + 3 H2O => Dihydroneopterin + 2 H+ + 3 Phosphate  (cytosol)
   Genes: k141_73_160

2. Folate reductase, EC 1.5.1.3
   Folate + NADPH + H+ => 7,8-Dihydrofolate + NADP+  (cytosol)
   Genes: k141_21_142

3. Formimidoyltransferase cyclodeaminase reversible, EC 4.3.1.4
   5-Formiminotetrahydrofolate + 2 H+ => 5,10-Methenyltetrahydrofolate + Ammonium  (cytosol)
   Genes: k141_70_26

4. Methenyltetrahydrofolate cyclohydrolase, EC 1.5.1.15, 3.5.4.9
   H2O + 5,10-Methenyltetrahydrofolate <=> 10-Formyltetrahydrofolate + H+  (cytosol)
   Genes: k141_70_24 or k141_82_147 or k141_89_135

5. Formyltetrahydrofolate deformylase, EC 3.5.1.10
   10-Formyltetrahydrofolate + H2O => Formate + H+ + 5,6,7,8-Tetrahydrofolate  (cytosol)
   Genes: k141_122_138

6. Formate-tetrahydrofolate ligase, EC 6.3.4.3
   ATP + Formate + 5,6,7,8-Tetrahydrofolate => 10-Formyltetrahydrofolate + ADP + Phosphate  (cytosol)
   Genes: k141_82_147 or k141_89_135

7. Glycine Cleavage System, EC 1.4.4.2, 1.8.1.4, 2.1.2.10
   Glycine + NAD+ + 5,6,7,8-Tetrahydrofolate => CO2 + 5,10-Methylenetetrahydrofolate + NADH + Ammonium  (cytosol)
   Genes: k141_80_104 or (k141_125_86 and k141_45_135 and k141_80_104 and k141_83_243)

8. Methylenetetrahydrofolate dehydrogenase (NADP), EC 1.5.1.5
   5,10-Methylenetetrahydrofolate + NADP+ <=> 5,10-Methenyltetrahydrofolate + NADPH  (cytosol)
   Genes: k141_82_147 or k141_89_135

9. Methenyltetrahydrofolate cyclohydrolase, EC 1.5.1.15, 3.5.4.9
   H2O + 5,10-Methenyltetrahydrofolate => 10-Formyltetrahydrofolate + H+  (cytosol)
   Genes: k141_82_147

10. Tetrahydrofolate aminomethyltransferase, EC 2.1.2.10
   H2O + 5,10-Methenyltetrahydrofolate => 5-Formyltetrahydrofolate + H+  (cytosol)
   Genes: k141_89_134

11. Aminomethyltransferase, EC 2.1.2.10
   5-Formyltetrahydrofolate + H+ => H2O + 5,10-Methenyltetrahydrofolate  (cytosol)
   Genes: k141_45_135

12. 5 formethyltetrahydrofolate cyclo ligase, EC 6.3.3.2
   5-Formyltetrahydrofolate + ATP => ADP + 5,10-Methenyltetrahydrofolate + Phosphate  (cytosol)
   Genes: k141_55_316

13. 5-Formyltetrahydrofolate, EC 2.1.2.5
   5-Formyltetrahydrofolate + L-Glutamate => N-Formyl-L-glutamate + 5,6,7,8-Tetrahydrofolate  (cytosol)
   Genes: k141_70_26

14. Methylenetetrahydrofolate dehydrogenase  NAD, EC 1.5.1.15
   5,10-Methylenetetrahydrofolate + NAD+ => 5,10-Methenyltetrahydrofolate + NADH  (cytosol)
   Genes: k141_82_147

15. 5,10-methylenetetrahydrofolate reductase (NADH), EC 1.5.1.20
   2 H+ + 5,10-Methylenetetrahydrofolate + NADH => 5-Methyltetrahydrofolate + NAD+  (cytosol)
   Genes: k141_73_293

16. 5 10 methylenetetrahydrofolatereductase  NADPH, EC 1.5.1.20
   2 H+ + 5,10-Methylenetetrahydrofolate + NADPH => 5-Methyltetrahydrofolate + NADP+  (cytosol)
   Genes: k141_73_293

17. 2-amino-4-hydroxy-6-hydroxymethyldihydropteridine diphosphokinase
   2 Amino 4 hydroxy 6 hydroxymethyl 7 8 dihydropteridine + ATP => 2 Amino 4 hydroxy 6 hydroxymethyl 7 8 dihydropteridine diphosphate + AMP + H+  (cytosol)
   Genes: k141_125_60 or k141_46_54 or k141_73_120

18. Dihydropteroate synthase, EC 2.5.1.15
   2 Amino 4 hydroxy 6 hydroxymethyl 7 8 dihydropteridine diphosphate + 4-Aminobenzoate => Dihydropteroate + Diphosphate  (cytosol)
   Genes: k141_73_120